Fatty acid oxidation in Escherichia coli KTE170
Subsystem of AGORA2 Escherichia coli KTE170, a genome-scale metabolic model of Escherichia coli KTE170, version 2.01. It holds 20 reactions and 23 genes.

- Acetyl-CoA + Butanoyl-CoA ⇌ 3-Oxohexanoyl-CoA + CoA in the cytosol. acetyl-CoA C-acyltransferase (butanoyl-CoA) (r) (EC 2.3.1.16), encoded by (A31O_RS09110 or A31O_RS09685 or WP_000438702.1 or A31O_RS01410 or WP_000531919.1) or (A31O_RS06765 or WP_000656042.1 or A31O_RS01410 or WP_000786526.1 or A31O_RS09110 or A31O_RS09685).
- Acetyl-CoA + Hexanoyl-CoA (n-C6:0CoA) ⇌ 3-Oxooctanoyl-CoA + CoA in the cytosol. acetyl-CoA C-acyltransferase (hexanoyl-CoA) (r) (EC 2.3.1.16), encoded by WP_000531919.1 or A31O_RS01410 or WP_000438702.1 or A31O_RS09685 or A31O_RS09110.
- Acetyl-CoA + Octanoyl-CoA (n-C8:0CoA) ⇌ 3-Oxodecanoyl-CoA + CoA in the cytosol. acetyl-CoA C-acyltransferase (octanoyl-CoA) (r) (EC 2.3.1.16), encoded by WP_000438702.1 or A31O_RS09110 or A31O_RS09685 or WP_000531919.1 or A31O_RS01410.
- Acetyl-CoA + Decanoyl-CoA (n-C10:0CoA) ⇌ 3-Oxododecanoyl-CoA + CoA in the cytosol. acetyl-CoA C-acyltransferase (decanoyl-CoA) (r) (EC 2.3.1.16), encoded by WP_000531919.1 or A31O_RS01410 or WP_000438702.1 or A31O_RS09685 or A31O_RS09110.
- Acetyl-CoA + Dodecanoyl-CoA (n-C12:0CoA) ⇌ 3-Oxotetradecanoyl-CoA + CoA in the cytosol. acetyl-CoA C-acyltransferase (dodecanoyl-CoA) (r) (EC 2.3.1.16), encoded by A31O_RS01410 or WP_000531919.1 or A31O_RS09685 or A31O_RS09110 or WP_000438702.1.
- Acetyl-CoA + Tetradecanoyl-CoA (n-C14:0CoA) ⇌ 3-oxopalmitoyl-CoA(4-) + CoA in the cytosol. acetyl-CoA C-acyltransferase (tetradecanoyl-CoA) (r) (EC 2.3.1.16), encoded by A31O_RS09685 or A31O_RS09110 or WP_000438702.1 or A31O_RS01410 or WP_000531919.1.
- H2O + O-Acylcarnitine ⇌ R total + L-Carnitine + H+ in the cytosol. O-Acylcarnitine acylhydrolase, encoded by WP_000815435.1 or A31O_RS17920.
- L-Carnitine + crotonobetainyl-CoA ⇌ L-Carnitinyl-CoA + crotonobetaine in the cytosol. crotonobetainyl-CoA: carnitine CoA transferase (EC 2.8.3.21), encoded by A31O_RS21825.
- gamma-butyrobetainyl-CoA + NAD+ ⇌ crotonobetainyl-CoA + H+ + NADH in the cytosol. Butyrobetainyl-CoA conversion to crotonobetainyl-CoA, no gene assigned.
- cis,cis-11,14-eicosadienoyl-CoA + H2O → CoA + Cis,Cis-11,14-Eicosadienoic Acid + H+ in the cytosol. Acylcoa Hydrolase, Cis, Cis-11, 14-Eicosadienoyl Coenzyme A, encoded by WP_000419039.1 or WP_000425460.1 or A31O_RS10040 or A31O_RS20080.
- (13Z,16Z)-Docosadi-13,16-enoyl-CoA + H2O ⇌ CoA + 13,16-Docosadienoic acid + 2 H+ in the cytosol. (13Z,16Z)-Docosadi-13,16-enoyl-CoA hydrolase, encoded by A31O_RS20080 or A31O_RS10040 or WP_000425460.1 or WP_000419039.1.
- H2O + Octanoyl-ACP (n-C8:0ACP) → acyl carrier protein + H+ + octanoate (n-C8:0) in the cytosol. fatty-acyl-ACP hydrolase (EC 3.1.2.21), encoded by A31O_RS20080 or A31O_RS10040 or WP_000419039.1 or WP_000425460.1.
- acyl carrier protein + Acetyl-CoA ⇌ Acetyl-ACP + CoA in the cytosol. Acetyl Coenzyme A Acp Transacylase (EC 2.3.1.38), encoded by A31O_RS16380 and A31O_RS16360.
- Decanoyl-ACP (n-C10:0ACP) + H2O ⇌ acyl carrier protein + caprate + H+ in the cytosol. fatty-acyl-ACP hydrolase, encoded by WP_000425460.1 or WP_000419039.1 or A31O_RS20080 or A31O_RS10040.
- acyl carrier protein + Malonyl-CoA ⇌ CoA + Malonyl-[acyl-carrier protein] in the cytosol. Malonyl Coenzyme A-Acp Transacylase (EC 2.3.1.85), encoded by A31O_RS16375.
- (S)-3-Hydroxyacyl-CoA + NAD+ ⇌ 3-Oxoacyl-CoA + H+ + NADH in the cytosol. (3S)-3-Hydroxyacyl-CoA:NAD+ oxidoreductase, encoded by A31O_RS09115 or A31O_RS01405.
- clupanodonyl CoA + H2O → clupanodonic acid + CoA + H+ in the cytosol. Palmitoyl Coenzyme A Hydrolase (EC 3.1.2.2), encoded by A31O_RS20080 or A31O_RS10040 or WP_000425460.1 or WP_000419039.1.
- 11Z,14Z,17Z-Eicosatrienoyl Coenzyme A + H2O → 11,14,17-Eicosatrienoic acid + CoA + H+ in the cytosol. Palmitoyl Coenzyme A Hydrolase (EC 3.1.2.2), encoded by A31O_RS10040 or A31O_RS20080 or WP_000419039.1 or WP_000425460.1.
- adrenyl coenzyme A + H2O → adrenic acid + CoA + H+ in the cytosol. Palmitoyl Coenzyme A Hydrolase (EC 3.1.2.2), encoded by A31O_RS10040 or A31O_RS20080 or WP_000425460.1 or WP_000419039.1.
- O2 + Palmitoyl-CoA (n-C16:0CoA) + All-trans-Retinol → Retinyl Palmitate + CoA + H2O in the cytosol. Palmitoyl-CoA:retinol O-acyltransferase, encoded by A31O_RS09330 or WP_000086716.1 or WP_000582992.1.

Genes: A31O_RS09110, A31O_RS09685, WP_000438702.1, A31O_RS01410, WP_000531919.1, A31O_RS06765, WP_000656042.1, WP_000786526.1, WP_000815435.1, A31O_RS17920, A31O_RS16380, A31O_RS16360, WP_000419039.1, WP_000425460.1, A31O_RS10040, A31O_RS20080, A31O_RS21825, A31O_RS09115, A31O_RS01405, A31O_RS16375, A31O_RS09330, WP_000086716.1, WP_000582992.1